Pathway: Valine, leucine and isoleucine biosynthesis - Streptococcus suis D9 (serotype 7)
KEGG pathway ssq00290
Organism: Streptococcus suis D9 (serotype 7) (Prokaryotes > Bacteria > Bacilli > Streptococcus)
Projected from a reference pathway through KEGG orthologs, so not all of it need apply to this organism.
Class: Metabolism > Amino acid metabolism

Valine/isoleucine biosynthesis, pyruvate => valine / 2-oxobutanoate => isoleucine (module M00019, complete in this genome):
1. Pyruvate => (S)-2-Acetolactate. (S)-2-Acetolactate + CO2 <=> 2 Pyruvate (R00226, EC 2.2.1.6). Catalysed by acetolactate synthase I/II/III large subunit: SSUD9_1914; acetolactate synthase I/III small subunit: ilvH (SSUD9_1913).
2. (S)-2-Acetolactate <=> 3-Hydroxy-3-methyl-2-oxobutanoic acid (R05071, EC 1.1.1.86). Catalysed by ketol-acid reductoisomerase: SSUD9_1912.
3. 3-Hydroxy-3-methyl-2-oxobutanoic acid <=> (R)-2,3-Dihydroxy-3-methylbutanoate. (R)-2,3-Dihydroxy-3-methylbutanoate + NADP+ <=> 3-Hydroxy-3-methyl-2-oxobutanoic acid + NADPH + H+ (R04440, EC 1.1.1.86). Catalysed by ketol-acid reductoisomerase: SSUD9_1912.
* Alternative to steps 2-3: (S)-2-Acetolactate => (R)-2,3-Dihydroxy-3-methylbutanoate. (R)-2,3-Dihydroxy-3-methylbutanoate + NADP+ <=> (S)-2-Acetolactate + NADPH + H+ (R04439, EC 1.1.1.86). Catalysed by ketol-acid reductoisomerase: SSUD9_1912.
4. (R)-2,3-Dihydroxy-3-methylbutanoate => 3-Methyl-2-oxobutanoic acid. (R)-2,3-Dihydroxy-3-methylbutanoate <=> 3-Methyl-2-oxobutanoic acid + H2O (R04441, EC 4.2.1.9). Catalysed by dihydroxy-acid dehydratase: SSUD9_1919.
5. 3-Methyl-2-oxobutanoic acid => L-Valine. L-Valine + 2-Oxoglutarate <=> 3-Methyl-2-oxobutanoic acid + L-Glutamate (R01214, EC 2.6.1.42). Catalysed by branched-chain amino acid aminotransferase: SSUD9_0921.
6. New starting compound: 2-Oxobutanoate => (S)-2-Aceto-2-hydroxybutanoate. Pyruvate + 2-Oxobutanoate <=> (S)-2-Aceto-2-hydroxybutanoate + CO2 (R08648, EC 2.2.1.6). Catalysed by acetolactate synthase I/II/III large subunit: SSUD9_1914; acetolactate synthase I/III small subunit: ilvH.
7. (S)-2-Aceto-2-hydroxybutanoate <=> (R)-3-Hydroxy-3-methyl-2-oxopentanoate (R05069, EC 1.1.1.86). Catalysed by ketol-acid reductoisomerase: SSUD9_1912.
8. (R)-3-Hydroxy-3-methyl-2-oxopentanoate <=> (R)-2,3-Dihydroxy-3-methylpentanoate. (R)-2,3-Dihydroxy-3-methylpentanoate + NADP+ <=> (R)-3-Hydroxy-3-methyl-2-oxopentanoate + NADPH + H+ (R05068, EC 1.1.1.86). Catalysed by ketol-acid reductoisomerase: SSUD9_1912.
9. (R)-2,3-Dihydroxy-3-methylpentanoate => (S)-3-Methyl-2-oxopentanoic acid. (R)-2,3-Dihydroxy-3-methylpentanoate <=> (S)-3-Methyl-2-oxopentanoic acid + H2O (R05070, EC 4.2.1.9). Catalysed by dihydroxy-acid dehydratase: SSUD9_1919.
10. (S)-3-Methyl-2-oxopentanoic acid => L-Isoleucine. L-Isoleucine + 2-Oxoglutarate <=> (S)-3-Methyl-2-oxopentanoic acid + L-Glutamate (R02199, EC 2.6.1.42). Catalysed by branched-chain amino acid aminotransferase: SSUD9_0921.

Leucine biosynthesis, 2-oxoisovalerate => 2-oxoisocaproate (module M00432, partly present):
1. 3-Methyl-2-oxobutanoic acid + Acetyl-CoA => alpha-Isopropylmalate. alpha-Isopropylmalate + CoA <=> Acetyl-CoA + 3-Methyl-2-oxobutanoic acid + H2O (R01213, EC 2.3.3.13). Catalysed by 2-isopropylmalate synthase: leuA (SSUD9_1967).
2. alpha-Isopropylmalate <=> (2R,3S)-3-Isopropylmalate. alpha-Isopropylmalate <=> 2-Isopropylmaleate + H2O (R03968, EC 4.2.1.33). Catalysed by 3-isopropylmalate/(R)-2-methylmalate dehydratase large subunit: leuC (SSUD9_1964); 3-isopropylmalate/(R)-2-methylmalate dehydratase small subunit: leuD (SSUD9_1963). Then: (2R,3S)-3-Isopropylmalate <=> 2-Isopropylmaleate + H2O (R04001, EC 4.2.1.33). Catalysed by 3-isopropylmalate/(R)-2-methylmalate dehydratase large subunit: leuC; 3-isopropylmalate/(R)-2-methylmalate dehydratase small subunit: leuD.
3. (2R,3S)-3-Isopropylmalate => 4-Methyl-2-oxopentanoate. Reaction R04426 then R01652. No gene is listed for this step.

Further reactions:
* L-Threonine => 2-Oxobutanoate. L-Threonine <=> 2-Oxobutanoate + Ammonia (R00996, EC 4.3.1.19). Catalysed by threonine dehydratase: SSUD9_1911.
* (R)-2-Methylmalate => 2-Methylmaleate. (R)-2-Methylmalate <=> 2-Methylmaleate + H2O (R03896, EC 4.2.1.35). Catalysed by 3-isopropylmalate/(R)-2-methylmalate dehydratase large subunit: leuC; 3-isopropylmalate/(R)-2-methylmalate dehydratase small subunit: leuD.
* 2-Methylmaleate => D-erythro-3-Methylmalate. 2-Methylmaleate + H2O <=> D-erythro-3-Methylmalate (R03898, EC 4.2.1.35). Catalysed by 3-isopropylmalate/(R)-2-methylmalate dehydratase large subunit: leuC; 3-isopropylmalate/(R)-2-methylmalate dehydratase small subunit: leuD.
* 3-Methyl-2-oxobutanoic acid <=> L-Valine. L-Valine + Pyruvate <=> 3-Methyl-2-oxobutanoic acid + L-Alanine (R01215, EC 2.6.1.66). Catalysed by alanine-synthesizing transaminase: SSUD9_0376.
* L-Leucine <=> 4-Methyl-2-oxopentanoate. L-Leucine + 2-Oxoglutarate <=> 4-Methyl-2-oxopentanoate + L-Glutamate (R01090, EC 2.6.1.42). Catalysed by branched-chain amino acid aminotransferase: SSUD9_0921.

Modules complete in this genome:
* Valine/isoleucine biosynthesis, pyruvate => valine / 2-oxobutanoate => isoleucine (M00019)
* Isoleucine biosynthesis, threonine => 2-oxobutanoate => isoleucine (M00570)
